De Novo Triacylglycerol Biosynthesis TG(i-21:0/15:0/i-12:0) (SMP0040842, PW041746)

Organism: Homo sapiens
Category: Metabolic

Summary:
A triglyceride (TG, triacylglycerol, TAG, or triacylglyceride) is an ester derived from glycerol and three fatty acids. Triglycerides are the main constituents of body fat in humans and other animals, as well as vegetable fat. They are also present in the blood to enable the bidirectional transference of adipose fat and blood glucose from the liver, and are a major component of human skin oils. (Wikipedia) De novo biosynthesis of triglycerides is also known as the phosphatidic acid pathway, and it is mainly associated with the liver and adipose tissue. All membrane-localized enzymes are coloured dark green in the image. First, dihydroxyacetone phosphate (or glycerone phosphate) from glycolysis is used by the cytosolic enzyme glycerol-3-phosphate dehydrogenase [NAD(+)] to synthesize sn-glycerol 3-phosphate. Second, the mitochondrial outer membrane enzyme glycerol-3-phosphate acyltransferase esterifies an acyl-group to the sn-1 position of sn-glycerol 3-phosphate to form 1-acyl-sn-glycerol 3-phosphate (lysophosphatidic acid or LPA). The next three steps are localized to the endoplasmic reticulum membrane. The enzyme 1-acyl-sn-glycerol-3-phosphate acyltransferase converts LPA into phosphatidic acid (1,2-diacyl-sn-glycerol 3-phosphate) by esterifying an acyl-group to the sn-2 position of the glycerol backbone. Next, magnesium-dependent phosphatidate phosphatase catalyzes the conversion of phosphatidic acid into diacylglycerol. Last, the enzyme diacylglycerol O-acyltransferase synthesizes triacylglycerol from diacylglycerol and a fatty acyl-CoA.

Proteins:
Glycerol-3-phosphate acyltransferase 1, mitochondrial (GPAM, Q9HCL2); Glycerol-3-phosphate dehydrogenase [NAD(+)], cytoplasmic (GPD1, P21695); 1-acyl-sn-glycerol-3-phosphate acyltransferase alpha (AGPAT1, Q99943); Diacylglycerol O-acyltransferase 1 (DGAT1, O75907); Phosphatidate phosphatase LPIN1 (LPIN1, Q14693)

Metabolites:
Coenzyme A; DG(i-21:0/15:0/0:0); Dihydroxyacetone phosphate; Glycerol 3-phosphate; Hydrogen Ion; Isododecanoyl-CoA; Isoheneicosanoyl-CoA; LPA(i-21:0/0:0); NAD; NADH; PA(i-21:0/15:0); Pentadecanoyl-CoA; Phosphate; TG(i-21:0/15:0/i-12:0); Water

Reactions:
1. NADH + Dihydroxyacetone phosphate + Hydrogen Ion => NAD + Glycerol 3-phosphate; enzyme: Glycerol-3-phosphate dehydrogenase [NAD(+)], cytoplasmic (GPD1)
2. Isoheneicosanoyl-CoA + Glycerol 3-phosphate => Coenzyme A + LPA(i-21:0/0:0); enzyme: Glycerol-3-phosphate acyltransferase 1, mitochondrial (GPAM)
3. LPA(i-21:0/0:0) + Pentadecanoyl-CoA => Coenzyme A + PA(i-21:0/15:0); enzyme: 1-acyl-sn-glycerol-3-phosphate acyltransferase alpha (AGPAT1)
4. Water + PA(i-21:0/15:0) => DG(i-21:0/15:0/0:0) + Phosphate; enzyme: Phosphatidate phosphatase LPIN1 (LPIN1)
5. DG(i-21:0/15:0/0:0) + Isododecanoyl-CoA => Coenzyme A + TG(i-21:0/15:0/i-12:0); enzyme: Diacylglycerol O-acyltransferase 1 (DGAT1)

Linked pathways:
Glycolysis via Dihydroxyacetone phosphate

References:
PMID 18238778, PMID 21873652, PMID 16214399, PMID 8944226, PMID 24549054, PMID 7772607, PMID 14702039, PMID 17974005